AGORA2 Streptococcus pneumoniae GA07643: Transport, extracellular
Organism: Streptococcus pneumoniae GA07643
140 reactions and 116 genes.

- 4-Aminobenzoate [extracellular space] + H+ [extracellular space] => 4-Aminobenzoate [cytosol] + H+ [cytosol]. 4-aminobenzoic acid transport via proton symport, no gene assigned.
- Acetaldehyde [extracellular space] <=> Acetaldehyde [cytosol]. Acetaldehyde Reversible Transport, no gene assigned.
- N-acetyl-D-glucosamine [extracellular space] + H+ [extracellular space] => N-acetyl-D-glucosamine [cytosol] + H+ [cytosol]. N-acetylglucosamine transport via proton symport irreversible, no gene assigned.
- N-acetyl-D-glucosamine [extracellular space] + Phosphoenolpyruvate [cytosol] => N-acetyl-D-glucosamine 6-phosphate(2-) [cytosol] + Pyruvate [cytosol]. N-Acetyl-D-glucosamine transport via PEP:Pyr PTS (EC 2.7.1.69), encoded by SPAR14_RS10995 and SPAR14_RS10995 and unknown gene and SPAR14_RS08615.
- N-acetylneuraminate [extracellular space] + ATP [cytosol] + H2O [cytosol] => N-acetylneuraminate [cytosol] + ADP [cytosol] + H+ [cytosol] + phosphate [cytosol]. N-acetylneuraminic acid uptake via ABC transporter, no gene assigned.
- Acetate [extracellular space] <=> Acetate [cytosol]. acetate transporter, no gene assigned.
- Adenine [extracellular space] + H+ [extracellular space] => Adenine [cytosol] + H+ [cytosol]. adenine transport in via proton symport, no gene assigned.
- L-alanyl-L-aspartate [extracellular space] + ATP [cytosol] + H2O [cytosol] => ADP [cytosol] + L-alanyl-L-aspartate [cytosol] + H+ [cytosol] + phosphate [cytosol]. L-alanyl-L-aspartate transport via ABC system, encoded by SPAR14_RS12025 or SPAR14_RS12035 or SPAR14_RS12030 or (SPAR14_RS04805 or SPAR14_RS07065 or SPAR14_RS12045 or SPAR14_RS10285).
- L-alanyl-L-glutamine [extracellular space] + ATP [cytosol] + H2O [cytosol] => ADP [cytosol] + L-alanyl-L-glutamine [cytosol] + H+ [cytosol] + phosphate [cytosol]. L-alanyl-L-glutamine transport via ABC system, encoded by SPAR14_RS12025 or SPAR14_RS12035 or SPAR14_RS12030 or (SPAR14_RS04805 or SPAR14_RS10285 or SPAR14_RS12045 or SPAR14_RS07065).
- L-alanyl-L-glutamate [extracellular space] + ATP [cytosol] + H2O [cytosol] => ADP [cytosol] + L-alanyl-L-glutamate [cytosol] + H+ [cytosol] + phosphate [cytosol]. L-alanyl-L-glutamate transport via ABC system, encoded by SPAR14_RS12025 or SPAR14_RS12035 or SPAR14_RS12030 or (SPAR14_RS07065 or SPAR14_RS12045 or SPAR14_RS10285 or SPAR14_RS04805).
- L-alanylglycine [extracellular space] + ATP [cytosol] + H2O [cytosol] => ADP [cytosol] + L-alanylglycine [cytosol] + H+ [cytosol] + phosphate [cytosol]. L-alanylglycine transport via ABC system, encoded by SPAR14_RS12025 or SPAR14_RS12035 or SPAR14_RS12030 or (SPAR14_RS07065 or SPAR14_RS12045 or SPAR14_RS10285 or SPAR14_RS04805).
- L-alanyl-L-histidine [extracellular space] + ATP [cytosol] + H2O [cytosol] => ADP [cytosol] + L-alanyl-L-histidine [cytosol] + H+ [cytosol] + phosphate [cytosol]. L-alanyl-L-histidine transport via ABC system, encoded by SPAR14_RS12025 or SPAR14_RS12035 or SPAR14_RS12030 or (SPAR14_RS04805 or SPAR14_RS12045 or SPAR14_RS07065 or SPAR14_RS10285).
- L-alanyl-L-leucine [extracellular space] + ATP [cytosol] + H2O [cytosol] => ADP [cytosol] + L-alanyl-L-leucine [cytosol] + H+ [cytosol] + phosphate [cytosol]. L-alanyl-L-leucine transport via ABC system, encoded by SPAR14_RS12025 or SPAR14_RS12035 or SPAR14_RS12030 or (SPAR14_RS10285 or SPAR14_RS07065 or SPAR14_RS12045 or SPAR14_RS04805).
- L-alanyl-L-threonine [extracellular space] + ATP [cytosol] + H2O [cytosol] => ADP [cytosol] + L-alanyl-L-threonine [cytosol] + H+ [cytosol] + phosphate [cytosol]. L-alanyl-L-threonine transport via ABC system, encoded by SPAR14_RS12025 or SPAR14_RS12035 or SPAR14_RS12030 or (SPAR14_RS04805 or SPAR14_RS10285 or SPAR14_RS07065 or SPAR14_RS12045).
- L-alanine [extracellular space] + H+ [extracellular space] <=> L-alanine [cytosol] + H+ [cytosol]. L-Alanine Reversible Transport via Proton Symport, no gene assigned.
- Arbutin [extracellular space] + Phosphoenolpyruvate [cytosol] => Arbutin 6-phosphate [cytosol] + Pyruvate [cytosol]. arbutin transport via PEP:Pyr PTS, encoded by unknown gene and SPAR14_RS08615 and unknown genes.
- L-arabinose [extracellular space] + ATP [cytosol] + H2O [cytosol] => ADP [cytosol] + L-arabinose [cytosol] + H+ [cytosol] + phosphate [cytosol]. L-arabinose transport via ABC system (EC 3.6.3.17), encoded by (SPAR14_RS12070 and (SPAR14_RS12060 or SPAR14_RS11545) and (SPAR14_RS12065 or SPAR14_RS03620)) or SPAR14_RS10540.
- L-arginine [extracellular space] + ATP [cytosol] + H2O [cytosol] => ADP [cytosol] + L-arginine [cytosol] + H+ [cytosol] + phosphate [cytosol]. L-arginine transport via ABC system (EC 3.6.3.21), encoded by 760755.3.776_30.peg.
- L-arginine [extracellular space] + Ornithine [cytosol] <=> L-arginine [cytosol] + Ornithine [extracellular space]. Y+Lat2 Utilized Transport, encoded by 760755.3.2099.peg.
- L-arginine [extracellular space] + H+ [extracellular space] => L-arginine [cytosol] + H+ [cytosol]. L arginine transport in via proton symport, no gene assigned.
- L-asparagine [extracellular space] + H+ [extracellular space] <=> L-asparagine [cytosol] + H+ [cytosol]. L-asparagine reversible transport via proton symport, no gene assigned.
- L-aspartate [extracellular space] + H+ [extracellular space] <=> L-aspartate [cytosol] + H+ [cytosol]. L-aspartate reversible transport via proton symport, no gene assigned.
- ATP [cytosol] + Biotin [extracellular space] + H2O [cytosol] => ADP [cytosol] + Biotin [cytosol] + H+ [cytosol] + phosphate [cytosol]. Biotin transport via ABC system, encoded by 760755.3.735_16.peg.
- calcium(2+) [extracellular space] + H+ [cytosol] => calcium(2+) [cytosol] + H+ [extracellular space]. Calcium transport via proton antiport, irreversible, no gene assigned.
- ATP [cytosol] + Cadmium [cytosol] + H2O [cytosol] => ADP [cytosol] + Cadmium [extracellular space] + H+ [cytosol] + phosphate [cytosol]. cadmium transport out via ABC system (EC 3.6.3.3, 3.6.3.46), encoded by SPAR14_RS13335 or SPAR14_RS06465.
- Cadmium [cytosol] + H+ [extracellular space] + potassium [extracellular space] <=> Cadmium [extracellular space] + H+ [cytosol] + potassium [cytosol]. cadmium transport out via antiport, reversible, encoded by SPAR14_RS11875.
- potassium [extracellular space] <=> potassium [cytosol]. potassium transport via uniport reversible (facilitated diffusion), no gene assigned.
- H+ [extracellular space] + potassium [cytosol] => H+ [cytosol] + potassium [extracellular space]. potassium proton antiporter irreversible, encoded by (SPAR14_RS03570 or SPAR14_RS05360) or (SPAR14_RS03575 or SPAR14_RS05365).
- H+ [extracellular space] + potassium [extracellular space] + Zinc [cytosol] <=> H+ [cytosol] + potassium [cytosol] + Zinc [extracellular space]. Zinc transport out via antiport, encoded by SPAR14_RS11875.
- ATP [cytosol] + H2O [cytosol] + Zinc [extracellular space] => ADP [cytosol] + H+ [cytosol] + phosphate [cytosol] + Zinc [cytosol]. zinc transport via ABC system (EC 3.6.3.5), encoded by SPAR14_RS13695 and unknown gene and SPAR14_RS13690.
- cellobiose [extracellular space] + Phosphoenolpyruvate [cytosol] => 6-Phospho-beta-D-glucosyl-(1,4)-D-glucose [cytosol] + Pyruvate [cytosol]. cellobiose transport via PEPPyr PTS, encoded by ((SPAR14_RS11610 or SPAR14_RS04540 or SPAR14_RS04265 or SPAR14_RS12860) and (SPAR14_RS11605 or SPAR14_RS12850 or SPAR14_RS11630 or SPAR14_RS05335 or SPAR14_RS04275 or SPAR14_RS04550)) or (SPAR14_RS04530 or SPAR14_RS12855 or SPAR14_RS04270 or SPAR14_RS11615).
- ATP [cytosol] + L-cysteinylglycine [extracellular space] + H2O [cytosol] => ADP [cytosol] + L-cysteinylglycine [cytosol] + H+ [cytosol] + phosphate [cytosol]. L-cysteinylglycine transport via ABC system, encoded by SPAR14_RS12025 or SPAR14_RS12035 or SPAR14_RS12030 or (SPAR14_RS04805 or SPAR14_RS12045 or SPAR14_RS07065 or SPAR14_RS10285).
- CO2 [extracellular space] <=> CO2 [cytosol]. CO2 Transporter via Diffusion, no gene assigned.
- Co2+ [cytosol] <=> Co2+ [extracellular space]. cobalt transport in/out via permease (no H+), encoded by SPAR14_RS03975 or SPAR14_RS11330.
- ATP [cytosol] + L-cysteine [extracellular space] + H2O [cytosol] => ADP [cytosol] + L-cysteine [cytosol] + H+ [cytosol] + phosphate [cytosol]. L-cysteine transport via ABC system (EC 3.6.3.21), encoded by 760755.3.122_19.peg or 760755.3.571_19.peg.
- meso-2,6-Diaminoheptanedioate [extracellular space] + ATP [cytosol] + H2O [cytosol] => meso-2,6-Diaminoheptanedioate [cytosol] + ADP [cytosol] + H+ [cytosol] + phosphate [cytosol]. M-diaminopimelic acid ABC transport, no gene assigned.
- ATP [cytosol] + Gemcitabine [extracellular space] + H2O [cytosol] => ADP [cytosol] + Gemcitabine [cytosol] + H+ [cytosol] + phosphate [cytosol]. Gemcitabine (2,2-difluorodeoxycytidine) Purine nucleoside ABC transporter, encoded by 760755.3.799_22.peg or 760755.3.800_23.peg or 760755.3.801_24.peg.
- 2,2-Difluorodeoxyuridine [cytosol] => 2,2-Difluorodeoxyuridine [extracellular space]. 2,2-Difluorodeoxyuridine export, encoded by 760755.3.799_22.peg or 760755.3.800_23.peg or 760755.3.801_24.peg.
- Ethanol [extracellular space] + H+ [extracellular space] <=> Ethanol [cytosol] + H+ [cytosol]. ethanol reversible transport via proton symport, no gene assigned.
- ATP [cytosol] + Fe2+ [extracellular space] + H2O [cytosol] => ADP [cytosol] + Fe2+ [cytosol] + H+ [cytosol] + phosphate [cytosol]. iron (II) transport via ABC system, no gene assigned.
- ATP [cytosol] + Fe3+ [extracellular space] + H2O [cytosol] => ADP [cytosol] + Fe3+ [cytosol] + H+ [cytosol] + phosphate [cytosol]. iron (III) transport via ABC system (EC 3.6.3.30), no gene assigned.
- Formate [extracellular space] <=> Formate [cytosol]. formate transport via diffusion, no gene assigned.
- D-Fructose [extracellular space] + Phosphoenolpyruvate [cytosol] => D-Fructose 1-phosphate [cytosol] + Pyruvate [cytosol]. D-fructose transport via PEP:Pyr PTS, encoded by SPAR14_RS08615 and unknown gene and SPAR14_RS07185 and SPAR14_RS07185 and SPAR14_RS07185.
- D-Fructose [extracellular space] <=> D-Fructose [cytosol]. Transport of D-Fructose via Uniport, no gene assigned.
- galactitol [extracellular space] + Phosphoenolpyruvate [cytosol] => Galactitol 1-phosphate [cytosol] + Pyruvate [cytosol]. Galactitol transport via PEP:Pyr PTS, encoded by unknown gene and SPAR14_RS08615 and unknown genes.
- ATP [cytosol] + D-Galactose [extracellular space] + H2O [cytosol] => ADP [cytosol] + D-Galactose [cytosol] + H+ [cytosol] + phosphate [cytosol]. D-galactose transport via ABC system (EC 3.6.3.17), no gene assigned.
- D-Glucosamine [extracellular space] + Phosphoenolpyruvate [cytosol] => D-Glucosamine 6-phosphate [cytosol] + Pyruvate [cytosol]. D-glucosamine transport via PEP:Pyr PTS, encoded by unknown gene and SPAR14_RS08615.
- D-glucuronate [extracellular space] + H+ [extracellular space] <=> D-glucuronate [cytosol] + H+ [cytosol]. glucuronate transport in via proton symport, no gene assigned.
- ATP [cytosol] + D-glucose [extracellular space] + H2O [cytosol] => ADP [cytosol] + D-glucose [cytosol] + H+ [cytosol] + phosphate [cytosol]. D-glucose transport via ABC system (EC 3.6.3.17), encoded by ((SPAR14_RS03620 or SPAR14_RS12065) and (SPAR14_RS12060 or SPAR14_RS11545) and SPAR14_RS12070) or SPAR14_RS10540.
- D-glucose [extracellular space] + Phosphoenolpyruvate [cytosol] => D-Glucose 6-phosphate [cytosol] + Pyruvate [cytosol]. D-glucose transport via PEP:Pyr PTS, encoded by (unknown gene and SPAR14_RS08615 and unknown genes or (SPAR14_RS06600 and SPAR14_RS06600).
- L-glutamate [extracellular space] + H+ [extracellular space] <=> L-glutamate [cytosol] + H+ [cytosol]. L-glutamate transport via proton symport, reversible, no gene assigned.
- ATP [cytosol] + Glycyl-L-asparagine [extracellular space] + H2O [cytosol] => ADP [cytosol] + Glycyl-L-asparagine [cytosol] + H+ [cytosol] + phosphate [cytosol]. Glycyl-L-asparagine transport via ABC system, encoded by SPAR14_RS12025 or SPAR14_RS12035 or SPAR14_RS12030 or (SPAR14_RS07065 or SPAR14_RS12045 or SPAR14_RS10285 or SPAR14_RS04805).
- ATP [cytosol] + Glycyl-L-aspartate [extracellular space] + H2O [cytosol] => ADP [cytosol] + Glycyl-L-aspartate [cytosol] + H+ [cytosol] + phosphate [cytosol]. Glycyl-L-aspartate transport via ABC system, encoded by SPAR14_RS12025 or SPAR14_RS12035 or SPAR14_RS12030 or (SPAR14_RS12045 or SPAR14_RS07065 or SPAR14_RS10285 or SPAR14_RS04805).
- ATP [cytosol] + glycine betaine [extracellular space] + H2O [cytosol] => ADP [cytosol] + glycine betaine [cytosol] + H+ [cytosol] + phosphate [cytosol]. Glycine betaine transport via ABC system, encoded by SPAR14_RS11895 or SPAR14_RS11890.
- ATP [cytosol] + Gly-Cys [extracellular space] + H2O [cytosol] => ADP [cytosol] + Gly-Cys [cytosol] + H+ [cytosol] + phosphate [cytosol]. Gly-Cys ABC transporter, encoded by SPAR14_RS12025 or SPAR14_RS12035 or SPAR14_RS12030 or (SPAR14_RS10285 or SPAR14_RS12045 or SPAR14_RS07065 or SPAR14_RS04805).
- Glycerol [cytosol] <=> Glycerol [extracellular space]. Glycerol Transport via Channel, encoded by SPAR14_RS13750.
- ATP [cytosol] + Glycyl-L-glutamine [extracellular space] + H2O [cytosol] => ADP [cytosol] + Glycyl-L-glutamine [cytosol] + H+ [cytosol] + phosphate [cytosol]. Glycyl-L-glutamine transport via ABC system, encoded by SPAR14_RS12025 or SPAR14_RS12035 or SPAR14_RS12030 or (SPAR14_RS04805 or SPAR14_RS07065 or SPAR14_RS12045 or SPAR14_RS10285).
- ATP [cytosol] + Glycyl-L-glutamate [extracellular space] + H2O [cytosol] => ADP [cytosol] + Glycyl-L-glutamate [cytosol] + H+ [cytosol] + phosphate [cytosol]. Glycyl-L-glutamate transport via ABC system, encoded by SPAR14_RS12025 or SPAR14_RS12035 or SPAR14_RS12030 or (SPAR14_RS04805 or SPAR14_RS10285 or SPAR14_RS12045 or SPAR14_RS07065).
- Glycylleucine [extracellular space] + H+ [extracellular space] => Glycylleucine [cytosol] + H+ [cytosol]. Transport of Glycylleucine by the Apical Pept1 Amino Acid Transporters, encoded by SPAR14_RS12025 or SPAR14_RS12035 or SPAR14_RS12030 or (SPAR14_RS04805 or SPAR14_RS12045 or SPAR14_RS07065 or SPAR14_RS10285).
- ATP [cytosol] + Glycyl-L-methionine [extracellular space] + H2O [cytosol] => ADP [cytosol] + Glycyl-L-methionine [cytosol] + H+ [cytosol] + phosphate [cytosol]. Glycyl-L-methionine transport via ABC system, encoded by SPAR14_RS12025 or SPAR14_RS12035 or SPAR14_RS12030 or (SPAR14_RS04805 or SPAR14_RS07065 or SPAR14_RS12045 or SPAR14_RS10285).
- ATP [cytosol] + Glycylphenylalanine [extracellular space] + H2O [cytosol] => ADP [cytosol] + Glycylphenylalanine [cytosol] + H+ [cytosol] + phosphate [cytosol]. Glycyl-L-phenylalanine transport via ABC system, encoded by SPAR14_RS12025 or SPAR14_RS12035 or SPAR14_RS12030 or (SPAR14_RS04805 or SPAR14_RS12045 or SPAR14_RS07065 or SPAR14_RS10285).
- ATP [cytosol] + Glycylproline [extracellular space] + H2O [cytosol] => ADP [cytosol] + Glycylproline [cytosol] + H+ [cytosol] + phosphate [cytosol]. Glycyl-L-proline transport via ABC system, encoded by SPAR14_RS12025 or SPAR14_RS12035 or SPAR14_RS12030 or (SPAR14_RS04805 or SPAR14_RS12045 or SPAR14_RS07065 or SPAR14_RS10285).
- ATP [cytosol] + Glycyl-L-tyrosine [extracellular space] + H2O [cytosol] => ADP [cytosol] + Glycyl-L-tyrosine [cytosol] + H+ [cytosol] + phosphate [cytosol]. Glycyl-L-tyrosine transport via ABC system, encoded by SPAR14_RS12025 or SPAR14_RS12035 or SPAR14_RS12030 or (SPAR14_RS07065 or SPAR14_RS12045 or SPAR14_RS10285 or SPAR14_RS04805).
- H2O [extracellular space] <=> H2O [cytosol]. H2O Transport via Diffusion, no gene assigned.
- ATP [cytosol] + H2O [cytosol] + Protoheme [extracellular space] => ADP [cytosol] + H+ [cytosol] + Protoheme [cytosol] + phosphate [cytosol]. Heme transport via ABC system (EC 3.6.3.41), no gene assigned.
- ATP [cytosol] + H2O [cytosol] + Hg2+ [cytosol] => ADP [cytosol] + H+ [cytosol] + Hg2+ [extracellular space] + phosphate [cytosol]. Mercury (Hg+2) ABC transporter, encoded by SPAR14_RS13335 or SPAR14_RS06465.
- H+ [extracellular space] + L-histidine [extracellular space] <=> H+ [cytosol] + L-histidine [cytosol]. L-histidine reversible transport via proton symport, no gene assigned.
- 4-Amino-5-hydroxymethyl-2-methylpyrimidine [extracellular space] + ATP [cytosol] + H2O [cytosol] => 4-Amino-5-hydroxymethyl-2-methylpyrimidine [cytosol] + ADP [cytosol] + H+ [cytosol] + phosphate [cytosol]. Hydroxymethylpyrimidine transport via ABC, encoded by 760755.3.672_26.peg or 760755.3.673_29.peg or 760755.3.674_28.peg.
- ATP [cytosol] + H2O [cytosol] + L-isoleucine [extracellular space] => ADP [cytosol] + H+ [cytosol] + L-isoleucine [cytosol] + phosphate [cytosol]. L-isoleucine transport via ABC system, encoded by 760755.3.701_22.peg or 760755.3.703_23.peg or 760755.3.704_26.peg or 760755.3.705_25.peg or 760755.3.706_24.peg.
- H+ [extracellular space] + L-isoleucine [extracellular space] <=> H+ [cytosol] + L-isoleucine [cytosol]. L-isoleucine reversible transport via proton symport, encoded by SPAR14_RS05995.
- L-isoleucine [extracellular space] + Sodium [extracellular space] => L-isoleucine [cytosol] + Sodium [cytosol]. Transport of L-Isoleucine  via Sodium Symport, encoded by 760755.3.578_27.peg.
- ATP [cytosol] + H2O [cytosol] + Chicory inulin [extracellular space] => ADP [cytosol] + H+ [cytosol] + Chicory inulin [cytosol] + phosphate [cytosol]. Inulin import through ABC transport system, no gene assigned.
- Lactose [extracellular space] + Phosphoenolpyruvate [cytosol] => Lactose 6-phosphate [cytosol] + Pyruvate [cytosol]. Lactose transport via PEP:Pyr PTS (EC 2.8.3.1), encoded by (SPAR14_RS08655 or SPAR14_RS05355) or (SPAR14_RS05345 or SPAR14_RS08660) or (SPAR14_RS05355 or SPAR14_RS08655).
- ATP [cytosol] + H2O [cytosol] + L-leucine [extracellular space] => ADP [cytosol] + H+ [cytosol] + L-leucine [cytosol] + phosphate [cytosol]. L-leucine transport via ABC system, encoded by 760755.3.701_22.peg or 760755.3.703_23.peg or 760755.3.704_26.peg or 760755.3.705_25.peg or 760755.3.706_24.peg.
- H+ [extracellular space] + L-leucine [extracellular space] <=> H+ [cytosol] + L-leucine [cytosol]. L-leucine reversible transport via proton symport, encoded by SPAR14_RS05995.
- L-leucine [extracellular space] + Sodium [extracellular space] => L-leucine [cytosol] + Sodium [cytosol]. Transport of L-Leucine via Sodium Symport, encoded by 760755.3.578_27.peg.
- H+ [extracellular space] + L-lysine [extracellular space] <=> H+ [cytosol] + L-lysine [cytosol]. L-lysine reversible transport via proton symport, encoded by 760755.3.410_23.peg.
- H+ [extracellular space] + L-lactate [extracellular space] <=> H+ [cytosol] + L-lactate [cytosol]. L-Lactate Reversible Transport via Proton Symport, no gene assigned.
- ATP [cytosol] + H2O [cytosol] + Maltohexaose [extracellular space] => ADP [cytosol] + H+ [cytosol] + Maltohexaose [cytosol] + phosphate [cytosol]. maltohexaose transport via ABC system, encoded by SPAR14_RS13380 or SPAR14_RS13385 or SPAR14_RS13375.
- ATP [cytosol] + H2O [cytosol] + maltotriose [extracellular space] => ADP [cytosol] + H+ [cytosol] + maltotriose [cytosol] + phosphate [cytosol]. Maltotriose transport via ABC system (EC 3.6.3), encoded by unknown gene and SPAR14_RS13380 and SPAR14_RS13375 and SPAR14_RS13385.
- ATP [cytosol] + H2O [cytosol] + Maltose [extracellular space] => ADP [cytosol] + H+ [cytosol] + Maltose [cytosol] + phosphate [cytosol]. maltose transport via ABC system (EC 3.6.3.19), encoded by ((SPAR14_RS03620 or SPAR14_RS12065) and (SPAR14_RS11545 or SPAR14_RS12060) and SPAR14_RS12070) or SPAR14_RS10540 or (SPAR14_RS13385 and SPAR14_RS13380 and SPAR14_RS13375).
- Maltose [extracellular space] + Phosphoenolpyruvate [cytosol] => Maltose 6-phosphate [cytosol] + Pyruvate [cytosol]. maltose transport via PEP:Pyr PTS, encoded by SPAR14_RS06600 and unknown gene and SPAR14_RS08615 and SPAR14_RS06600.
- ATP [cytosol] + H2O [cytosol] + mannotriose (beta-1,4) [extracellular space] => ADP [cytosol] + H+ [cytosol] + mannotriose (beta-1,4) [cytosol] + phosphate [cytosol]. mannotriose transport via ABC transporter, no gene assigned.
- D-Mannose [extracellular space] + Phosphoenolpyruvate [cytosol] => D-Mannose 6-phosphate [cytosol] + Pyruvate [cytosol]. D-mannose transport via PEP:Pyr PTS, encoded by (SPAR14_RS04435 or SPAR14_RS13645) or (unknown gene and SPAR14_RS04445 and SPAR14_RS08615 and SPAR14_RS04445 and (SPAR14_RS13650 or SPAR14_RS04440)).
- ATP [cytosol] + H2O [cytosol] + L-methionyl-L-alanine [extracellular space] => ADP [cytosol] + H+ [cytosol] + L-methionyl-L-alanine [cytosol] + phosphate [cytosol]. L-methionyl-L-alanine transport via ABC system, encoded by SPAR14_RS12025 or SPAR14_RS12035 or SPAR14_RS12030 or (SPAR14_RS04805 or SPAR14_RS10285 or SPAR14_RS07065 or SPAR14_RS12045).
- ATP [cytosol] + H2O [cytosol] + D-Methionine [extracellular space] => ADP [cytosol] + H+ [cytosol] + D-Methionine [cytosol] + phosphate [cytosol]. D-methionine transport via ABC system, encoded by unknown gene and SPAR14_RS03855 and SPAR14_RS03840.
- ATP [cytosol] + H2O [cytosol] + L-Methionine Sulfoxide [extracellular space] => ADP [cytosol] + H+ [cytosol] + L-Methionine Sulfoxide [cytosol] + phosphate [cytosol]. L-methionine S-oxide transport via ABC system, encoded by unknown gene and SPAR14_RS03855 and SPAR14_RS03840.
- ATP [cytosol] + H2O [cytosol] + L-methionine-R-sulfoxide [extracellular space] => ADP [cytosol] + H+ [cytosol] + L-methionine-R-sulfoxide [cytosol] + phosphate [cytosol]. L-methionine R-oxide transport via ABC system, encoded by SPAR14_RS03840 and SPAR14_RS03855 and unknown gene.
- ATP [cytosol] + H2O [cytosol] + L-methionine [extracellular space] => ADP [cytosol] + H+ [cytosol] + L-methionine [cytosol] + phosphate [cytosol]. L-methionine transport via ABC system, encoded by 760755.3.123_25.peg or 760755.3.125_23.peg or 760755.3.126_24.peg or 760755.3.443_26.peg or 760755.3.445_27.peg or 760755.3.446_28.peg or 760755.3.640_23.peg.
- Menaquinone 7 [extracellular space] => Menaquinone 7 [cytosol]. Menaquinone secretion (menaquinone 7), no gene assigned.
- D-Mannitol [extracellular space] + Phosphoenolpyruvate [cytosol] => D-Mannitol 1-phosphate [cytosol] + Pyruvate [cytosol]. mannitol transport via PEP:Pyr PTS, encoded by unknown gene and SPAR14_RS08615 and SPAR14_RS04960 and SPAR14_RS04960 and SPAR14_RS04970.
- ATP [cytosol] + H2O [cytosol] + Mn2+ [extracellular space] => ADP [cytosol] + H+ [cytosol] + Mn2+ [cytosol] + phosphate [cytosol]. manganese transport via ABC system (EC 3.6.3.35), encoded by SPAR14_RS10810 and unknown gene and SPAR14_RS10820 and SPAR14_RS10815.
- ATP [cytosol] + H2O [cytosol] + Nicotinate [extracellular space] => ADP [cytosol] + H+ [cytosol] + Nicotinate [cytosol] + phosphate [cytosol]. Nicotinic acid transport in via ABC transporter, encoded by 760755.3.1180.peg.
- H+ [extracellular space] + Sodium [cytosol] <=> H+ [cytosol] + Sodium [extracellular space]. Sodium Proton Antiporter (H:Na Is 1:1), encoded by SPAR14_RS06135 or (unknown gene and SPAR14_RS06135).
- H+ [cytosol] + Nicotinamide [cytosol] <=> H+ [extracellular space] + Nicotinamide [extracellular space]. Nicotinamide transport by proton symport reversible, no gene assigned.
- Ammonium [extracellular space] <=> Ammonium [cytosol]. Transport of Ammonium ion (EC 3.2.1.18), no gene assigned.
- NMN [extracellular space] => NMN [cytosol]. NMN permease, encoded by 760755.3.1807_8.peg.
- O2 [extracellular space] => O2 [cytosol]. O2 transport in via diffusion, no gene assigned.
- ATP [cytosol] + H2O [cytosol] + Lead [cytosol] => ADP [cytosol] + H+ [cytosol] + Lead [extracellular space] + phosphate [cytosol]. Lead (Pb+2) ABC transporter, encoded by SPAR14_RS13335 or SPAR14_RS06465.
- ATP [cytosol] + H2O [cytosol] + phosphate [extracellular space] => ADP [cytosol] + H+ [cytosol] + 2 phosphate [cytosol]. phosphate transport via ABC system (EC 3.6.3.27), encoded by (SPAR14_RS13255 or SPAR14_RS09650) and (SPAR14_RS13260 or SPAR14_RS09640 or SPAR14_RS09645) and (SPAR14_RS13250 or SPAR14_RS09655) and (SPAR14_RS09660 or SPAR14_RS13245).
- 3 Sodium [extracellular space] + phosphate [extracellular space] => 3 Sodium [cytosol] + phosphate [cytosol]. PIt7ir, encoded by SPAR14_RS05430.
- ATP [cytosol] + H2O [cytosol] + (R)-Pantothenate [extracellular space] => ADP [cytosol] + H+ [cytosol] + phosphate [cytosol] + (R)-Pantothenate [cytosol]. Pantothenate transport via ECF transporter, no gene assigned.
- H+ [extracellular space] + (R)-Pantothenate [extracellular space] <=> H+ [cytosol] + (R)-Pantothenate [cytosol]. Pantothenate reversible transport via proton symport, no gene assigned.
- ATP [cytosol] + H2O [cytosol] + L-proline [extracellular space] => ADP [cytosol] + H+ [cytosol] + phosphate [cytosol] + L-proline [cytosol]. L-proline transport via ABC system, encoded by SPAR14_RS11895 or SPAR14_RS11890.
- ATP [cytosol] + H2O [cytosol] + Putrescine [extracellular space] => ADP [cytosol] + H+ [cytosol] + phosphate [cytosol] + Putrescine [cytosol]. Putrescine-ABC transport (EC 3.6.3.31), encoded by SPAR14_RS09595 and unknown genes and SPAR14_RS09600 and SPAR14_RS09590 and SPAR14_RS09605.
- ATP [cytosol] + H2O [cytosol] + Pyridoxine [extracellular space] => ADP [cytosol] + H+ [cytosol] + phosphate [cytosol] + Pyridoxine [cytosol]. Pyridoxine transport via ECF transporter, no gene assigned.
- ATP [cytosol] + H2O [cytosol] + Ubiquinone-8 [extracellular space] => ADP [cytosol] + H+ [cytosol] + phosphate [cytosol] + Ubiquinone-8 [cytosol]. Ubiquinone-8 uptake via ABC transporter, no gene assigned.
- ATP [cytosol] + H2O [cytosol] + Raffinose [extracellular space] => ADP [cytosol] + H+ [cytosol] + phosphate [cytosol] + Raffinose [cytosol]. raffinose transport via ABC system (import), no gene assigned.
- H+ [extracellular space] + Riboflavin [extracellular space] <=> H+ [cytosol] + Riboflavin [cytosol]. riboflavin transport in via proton symport reversible, encoded by SPAR14_RS05400.
- Phosphoenolpyruvate [cytosol] + Salicin [extracellular space] => Pyruvate [cytosol] + Salicin 6-phosphate [cytosol]. salicin transport via PEP:Pyr PTS, encoded by unknown genes and SPAR14_RS08615.
- Phosphoenolpyruvate [cytosol] + D-glucitol [extracellular space] => Pyruvate [cytosol] + D-Sorbitol 6-phosphate [cytosol]. D sorbitol transport via PEPPyr PTS, encoded by SPAR14_RS08615 and unknown genes.
- H+ [extracellular space] + sulfate [extracellular space] <=> H+ [cytosol] + sulfate [cytosol]. sulfate transport in via proton symport, no gene assigned.
- ATP [cytosol] + H2O [cytosol] + Spermidine [extracellular space] => ADP [cytosol] + H+ [cytosol] + phosphate [cytosol] + Spermidine [cytosol]. spermidine transport via ABC system (EC 3.6.3.31), encoded by SPAR14_RS09595 and unknown genes and SPAR14_RS09600 and SPAR14_RS09590 and SPAR14_RS09605.
- Succinate [cytosol] <=> Succinate [extracellular space]. Succinate transport via diffusion, no gene assigned.
- Phosphoenolpyruvate [cytosol] + Sucrose [extracellular space] => Pyruvate [cytosol] + Sucrose 6-phosphate [cytosol]. sucrose transport via PEP:Pyr PTS (EC 2.7.1.69), encoded by unknown gene and SPAR14_RS08615 and unknown genes.
- ATP [cytosol] + H2O [cytosol] + Thiamin [extracellular space] => ADP [cytosol] + H+ [cytosol] + phosphate [cytosol] + Thiamin [cytosol]. thiamine transport via ABC system, encoded by 760755.3.2146_25.peg or 760755.3.2147_43.peg or 760755.3.2148_44.peg.
- H+ [extracellular space] + L-threonine [extracellular space] <=> H+ [cytosol] + L-threonine [cytosol]. L-threonine reversible transport via proton symport, no gene assigned.
- H+ [extracellular space] + Trimethylamine N-oxide [extracellular space] <=> H+ [cytosol] + Trimethylamine N-oxide [cytosol]. Trimethylamine N-oxide transport via proton symport, reversible, no gene assigned.
- H+ [extracellular space] + trimethylamine [extracellular space] <=> H+ [cytosol] + trimethylamine [cytosol]. Trimethylamine transport via proton symport, reversible, no gene assigned.
- Phosphoenolpyruvate [cytosol] + Trehalose [extracellular space] => Pyruvate [cytosol] + alpha,alpha-Trehalose 6-phosphate [cytosol]. trehalose transport via PEP:Pyr PTS (EC 2.7.1.69), encoded by SPAR14_RS12000 and unknown gene and SPAR14_RS08615 and SPAR14_RS12000.
- H+ [extracellular space] + uracil [extracellular space] => H+ [cytosol] + uracil [cytosol]. uracil transport in via proton symport, encoded by SPAR14_RS09130.
- ATP [cytosol] + H2O [cytosol] + L-valine [extracellular space] => ADP [cytosol] + H+ [cytosol] + phosphate [cytosol] + L-valine [cytosol]. L-valine transport via ABC system, encoded by 760755.3.701_22.peg or 760755.3.703_23.peg or 760755.3.704_26.peg or 760755.3.705_25.peg or 760755.3.706_24.peg.
- H+ [extracellular space] + L-valine [extracellular space] <=> H+ [cytosol] + L-valine [cytosol]. L-valine reversible transport via proton symport, encoded by SPAR14_RS05995.
- Sodium [extracellular space] + L-valine [extracellular space] => Sodium [cytosol] + L-valine [cytosol]. L-Valine Transport in via Sodium Symport, encoded by 760755.3.578_27.peg.
- H+ [extracellular space] + Xanthine [extracellular space] => H+ [cytosol] + Xanthine [cytosol]. xanthine transport in via proton symport, encoded by 760755.3.1795.peg.
- ATP [cytosol] + H2O [cytosol] + aldehydo-D-xylose [extracellular space] => ADP [cytosol] + H+ [cytosol] + phosphate [cytosol] + aldehydo-D-xylose [cytosol]. D-xylose transport via ABC system, no gene assigned.
- formaldehyde [extracellular space] <=> formaldehyde [cytosol]. Free Diffusion, no gene assigned.
- Chloride [extracellular space] <=> Chloride [cytosol]. Major Facilitator(MFS) TCDB:2.A.1.14.6, no gene assigned.
- 7-Aminoclonazepam [extracellular space] <=> 7-Aminoclonazepam [cytosol]. 7-Aminoclonazepam transport, reversible, hypothetical reaction, no gene assigned.
- 7-Amino Nitrozepam [extracellular space] <=> 7-Amino Nitrozepam [cytosol]. 7-Amino Nitrozepam transport, reversible, hypothetical reaction, no gene assigned.
- Chloramphenicol [extracellular space] <=> Chloramphenicol [cytosol]. Chloramphenicol transport, reversible, hypothetical reaction, no gene assigned.
- Clonazepam [extracellular space] <=> Clonazepam [cytosol]. Clonazepam transport, reversible, hypothetical reaction, no gene assigned.
- Nitrosochloramphenicol [extracellular space] <=> Nitrosochloramphenicol [cytosol]. Nitrosochloramphenicol transport, reversible, hypothetical reaction, no gene assigned.
- Nitrazepam, Benzalin, Neozepam [extracellular space] <=> Nitrazepam, Benzalin, Neozepam [cytosol]. Nitrazepam transport, reversible, hypothetical reaction, no gene assigned.
- ATP [cytosol] + Cu2+ [extracellular space] + H2O [cytosol] => ADP [cytosol] + Cu2+ [cytosol] + H+ [cytosol] + phosphate [cytosol]. Copper transport via ABC system (EC 3.6.3.4), encoded by SPAR14_RS06465 or SPAR14_RS13335.
- ATP [cytosol] + Cu2+ [cytosol] + H2O [cytosol] => ADP [cytosol] + Cu2+ [extracellular space] + H+ [cytosol] + phosphate [cytosol]. Copper export via ATPase (EC 3.6.3, 3.6.3.4), encoded by SPAR14_RS13335 or SPAR14_RS06465.
- ATP [cytosol] + Folate [cytosol] + H2O [cytosol] => ADP [cytosol] + Folate [extracellular space] + H+ [cytosol] + phosphate [cytosol]. Folate Transport by ABCa11, encoded by 760755.3.2168_26.peg or 760755.3.2169_27.peg.
- Folate [extracellular space] + H+ [extracellular space] <=> Folate [cytosol] + H+ [cytosol]. Folate Transport via Proton Symport, no gene assigned.
- ATP [cytosol] + H2O [cytosol] + magnesium [extracellular space] => ADP [cytosol] + H+ [cytosol] + magnesium [cytosol] + phosphate [cytosol]. magnesium transport via ABC system (EC 3.6.3.2), no gene assigned.
- magnesium [cytosol] <=> magnesium [extracellular space]. magnesium transport in/out via permease (no H+), encoded by SPAR14_RS03975 or SPAR14_RS11330.